diacylglycerol synthesis, chloroplast in Arabidopsis thaliana
Subsystem of Model Exported from COBRA Toolbox (emilpaulitz/PCM), a genome-scale metabolic model of Arabidopsis thaliana. It holds 3 reactions.

1. phosphatic acid phosphatase, EC 3.1.3.4
   H2O, water [chloroplast] + [GP1001] PA(16:0/16:0) [chloroplastMembrane] → Orthophosphate [chloroplast] + [GL0201] DG(16:0/16:0) [chloroplastMembrane]
   Evidence: PMID 17652095

2. phosphatic acid phosphatase, EC 3.1.3.4
   H2O, water [chloroplast] + [GP1001] PA(16:0/18:2(9Z,12Z)), eukaryotic [chloroplastMembrane] → Orthophosphate [chloroplast] + [GL0201] DG(16:0/18:2(9Z,12Z)), eukaryotic [chloroplastMembrane]
   Evidence: PMID 17652095

3. phosphatic acid phosphatase, EC 3.1.3.4
   H2O, water [chloroplast] + [GP1001] PA(18:2(9Z,12Z)/18:2(9Z,12Z)) [chloroplastMembrane] → Orthophosphate [chloroplast] + [GL0201] DG(18:2(9Z,12Z)/18:2(9Z,12Z)) [chloroplastMembrane]
   Evidence: PMID 17652095